Organism: Saccharomyces cerevisiae
Category: Metabolite Pathway / Metabolic

Summary:
The biosynthesis of cardiolipin (CL) begins in the endoplasmic reticulum. Glycerone phosphate interacts with an NADPH resulting in the release of NADP and glycerol 3-phosphate. Glycerol 3-phosphate reacts with glycerol-3-phosphate O-acyltransferase resulting in the release of 1-acyl-sn-glycerol 3-phosphate (lysophosphatidic acid or LysoPA). The resulting compound reacts with an acyl-CoA via lysophosphatidate acyltransferase, resulting in the release of a phosphatidic acid (PA or 1,2-diacyl-sn-glycerol 3-phosphate). Phosphatidic acid is transported to the mitochondrial outer membrane. Once in, it gets transported into the mitochondrial inner membrane. The phosphatidic acid reacts with cytidine triphosphate through a phosphatidate cytidyltransferase resulting in the release of a CDP-diacylglycerol (CDP-DG). The resulting compound reacts with a glycerol 3-phosphate through a CDP-diacylglycerol-glycerol-3-phosphate 3-phosphatidyltransferase resulting in the release of cytidine monophosphate and phosphatidylglycerophosphate (PGP). PGP reacts with phosphatidylglycerophosphatase GEP4 resulting in the release of phosphatidylglycerol (PG). PG reacts with a CDP-DG through a cardiolipin synthase resulting in the release of CL and cytidine monophosphate. Cardiolipin remodelling begins with the removal of an acyl chain to form 1-monolysocardiolipin (1-MLCL) via the lipase Cld1p. This is followed by the enzyme Taz1p transferring an acyl chain from a phospholipid (e.g. phosphatidylcholine) to reform cardiolipin.

Proteins:
Glycerol-3-phosphate O-acyltransferase 2 (GPT2, P36148); Glycerol-3-phosphate O-acyltransferase 1 (SCT1, P32784); acyl-CoA:lyso-phospholipid acyltransferase (ALE1, Q08548); Probable 1-acyl-sn-glycerol-3-phosphate acyltransferase (SLC1, P33333); Lipase 4 (TGL4, P36165); Lysophosphatidic acid:oleoyl-CoA acyltransferase 1 (LOA1, Q06508); Lipase 5 (TGL5, Q12043); CDP-diacylglycerol--glycerol-3-phosphate 3-phosphatidyltransferase (PGS1, P25578); Phosphatidate cytidylyltransferase, mitochondrial (TAM41, P53230); Phosphatidylglycerophosphatase GEP4, mitochondrial (GEP4, P38812); Protein UPS1, mitochondrial (UPS1, Q05776); Mitochondrial distribution and morphology protein 34 (MDM34, P53083); Phosphatidate cytidylyltransferase (CDS1, P38221); Mitochondrial distribution and morphology protein 35 (MDM35, O60200); Maintenance of mitochondrial morphology protein 1 (MMM1, P41800); Mitochondrial distribution and morphology protein 10 (MDM10, P18409); Mitochondrial distribution and morphology protein 12 (MDM12, Q92328); Cardiolipin synthase (CMP-forming) (CRD1, Q07560); lipase Cldp1 (CENPK1137D_3078, N1P9W4); transacylase Taz1p (CENPK1137D_1833, N1NWI7)

Metabolites:
(2E)-Hexadecenoyl-CoA; 1-MLCL(0:0/16:0/16:0/16:0); 1-palmitoylglycerol 3-phosphate; 2-MLCL(16:0/16:0/16:0/0:0); CDP-DG(14:1(11Z)/18:1(9Z)); CDP-DG(14:1(9Z)/14:1(9Z)); CL(14:1(9Z)/14:1(9Z)/14:1(11Z)/18:1(9Z)); Coenzyme A; Cytidine monophosphate; Cytidine triphosphate; Glycerol 3-phosphate; Glycerone phosphate; Hydrogen Ion; NADP; NADPH; PA(14:1(9Z)/14:1(9Z)); PG(16:0/16:0); PGP(16:0/16:0); Palmityl-CoA; Phosphate; Pyrophosphate; Water

Reactions:
1. Hydrogen Ion + Glycerone phosphate + NADPH => NADP + Glycerol 3-phosphate
2. (2E)-Hexadecenoyl-CoA + Glycerol 3-phosphate => Coenzyme A + 1-palmitoylglycerol 3-phosphate; catalysed by Glycerol-3-phosphate O-acyltransferase (GPT2, SCT1)
3. Palmityl-CoA + 1-palmitoylglycerol 3-phosphate => Coenzyme A + PA(14:1(9Z)/14:1(9Z)); catalysed by oleoyl-CoA: lysophosphatidate acyltransferase (LOA1, ALE1, TGL4, SLC1, TGL5)
4. Transport: PA(14:1(9Z)/14:1(9Z)) [Mitochondrial Outer Membrane] => PA(14:1(9Z)/14:1(9Z)) [Inner Membrane]; transporter: Ups1/Mdm35p heterodimer (UPS1, MDM35)
5. Transport: PA(14:1(9Z)/14:1(9Z)) [Endoplasmic Reticulum] => PA(14:1(9Z)/14:1(9Z)) [Mitochondrial Outer Membrane]; transporter: ERMES COMPLEX (MMM1, MDM12, MDM10, MDM34)
6. Cytidine triphosphate + Hydrogen Ion + PA(14:1(9Z)/14:1(9Z)) => CDP-DG(14:1(9Z)/14:1(9Z)) + Pyrophosphate; catalysed by Phosphatidate cytidylyltransferase (CDS1, TAM41); EC 2.7.7.41
7. CDP-DG(14:1(9Z)/14:1(9Z)) + Glycerol 3-phosphate => Cytidine monophosphate + PGP(16:0/16:0) + Hydrogen Ion; catalysed by CDP-diacylglycerol--glycerol-3-phosphate 3-phosphatidyltransferase (PGS1); EC 2.7.8.5
8. Water + PGP(16:0/16:0) => PG(16:0/16:0) + Phosphate; catalysed by Phosphatidylglycerophosphatase GEP4, mitochondrial (GEP4); EC 3.1.3.27
9. PG(16:0/16:0) + CDP-DG(14:1(11Z)/18:1(9Z)) => Cytidine monophosphate + Hydrogen Ion + CL(14:1(9Z)/14:1(9Z)/14:1(11Z)/18:1(9Z)); catalysed by Cardiolipin synthase (CMP-forming) (CRD1); EC 2.7.8.41
10. CL(14:1(9Z)/14:1(9Z)/14:1(11Z)/18:1(9Z)) => CL(14:1(9Z)/14:1(9Z)/14:1(11Z)/18:1(9Z)) (the change is not specified)
11. CL(14:1(9Z)/14:1(9Z)/14:1(11Z)/18:1(9Z)) => 1-MLCL(0:0/16:0/16:0/16:0); catalysed by lipase Cldp1 (CENPK1137D_3078)
12. 1-MLCL(0:0/16:0/16:0/16:0) => 2-MLCL(16:0/16:0/16:0/0:0)
13. 2-MLCL(16:0/16:0/16:0/0:0) => 2-MLCL(16:0/16:0/16:0/0:0) (the change is not specified)
14. 2-MLCL(16:0/16:0/16:0/0:0) => CL(14:1(9Z)/14:1(9Z)/14:1(11Z)/18:1(9Z)); catalysed by transacylase Taz1p (CENPK1137D_1833)

References:
PMID 8196651, PMID 7961476, PMID 15210723, PMID 7476212, PMID 8789261, PMID 9169874, PMID 11544256, PMID 8196765, PMID 24374639, PMID 7608137, PMID 1332308, PMID 8972579, PMID 8203164

Pathway: Cardiolipin Biosynthesis CL(14:1(9Z)/14:1(9Z)/14:1(11Z)/18:1(9Z)) (SMP0009668, PW010526)